Cysteine and methionine metabolism - Klebsiella pneumoniae subsp. pneumoniae MGH 78578 (serotype K52)
KEGG pathway kpn00270
Organism: Klebsiella pneumoniae subsp. pneumoniae MGH 78578 (serotype K52) (Prokaryotes > Bacteria > Enterobacteria > Klebsiella)
The steps and any description are KEGG's general ones. This genome's genes are matched to them by orthology.
Class: Metabolism > Amino acid metabolism

Cysteine and methionine are sulfur-containing amino acids. Cysteine is synthesized from serine through different pathways in different organism groups. In bacteria and plants, cysteine is converted from serine (via acetylserine) by transfer of hydrogen sulfide. In animals, methionine-derived homocysteine is used as sulfur source and its condensation product with serine (cystathionine) is converted to cysteine. Cysteine is metabolized to pyruvate in multiple routes. Methionine is an essential amino acid, which animals cannot synthesize. In bacteria and plants, methionine is synthesized from aspartate. S-Adenosylmethionine (SAM), synthesized from methionine and ATP, is a methyl group donor in many important transfer reactions including DNA methylation for regulation of gene expression. SAM may also be used to regenerate methionine in the methionine salvage pathway.

[Methionine salvage pathway (module M00034, complete in this genome)]
1) L-Methionine => S-Adenosyl-L-methionine. Orthophosphate + Diphosphate + S-Adenosyl-L-methionine <=> ATP + L-Methionine + H2O (R00177, EC 2.5.1.6). Catalysed by S-adenosylmethionine synthetase: metK (KPN_03375).
2) S-Adenosyl-L-methionine => S-Adenosylmethioninamine. S-Adenosyl-L-methionine + H+ <=> S-Adenosylmethioninamine + CO2 (R00178, EC 4.1.1.50). Catalysed by S-adenosylmethionine decarboxylase: speD (KPN_00126).
3) S-Adenosylmethioninamine => 5'-Methylthioadenosine. S-Adenosylmethioninamine + Putrescine <=> 5'-Methylthioadenosine + Spermidine (R01920, EC 2.5.1.16). Catalysed by spermidine synthase: speE (KPN_00127).
4) 5'-Methylthioadenosine => 5-Methylthio-D-ribose. 5'-Methylthioadenosine + H2O <=> Adenine + 5-Methylthio-D-ribose (R01401, EC 3.2.2.9). Catalysed by adenosylhomocysteine nucleosidase: pfs (KPN_00174).
5) 5-Methylthio-D-ribose => S-Methyl-5-thio-D-ribose 1-phosphate. ATP + 5-Methylthio-D-ribose <=> ADP + S-Methyl-5-thio-D-ribose 1-phosphate (R04143, EC 2.7.1.100). Catalysed by 5-methylthioribose kinase: KPN_00626.
* Alternative to steps 4-5: 5'-Methylthioadenosine => S-Methyl-5-thio-D-ribose 1-phosphate. 5'-Methylthioadenosine + Orthophosphate <=> Adenine + S-Methyl-5-thio-D-ribose 1-phosphate (R01402, EC 2.4.2.28). Catalysed by purine-nucleoside/S-methyl-5'-thioadenosine phosphorylase / adenosine deaminase: KPN_02115, r'rH (KPN_02916).
6) S-Methyl-5-thio-D-ribose 1-phosphate <=> S-Methyl-5-thio-D-ribulose 1-phosphate (R04420, EC 5.3.1.23). Catalysed by methylthioribose-1-phosphate isomerase: KPN_00627.
7) S-Methyl-5-thio-D-ribulose 1-phosphate => 2,3-Diketo-5-methylthiopentyl-1-phosphate. S-Methyl-5-thio-D-ribulose 1-phosphate <=> 2,3-Diketo-5-methylthiopentyl-1-phosphate + H2O (R07392, EC 4.2.1.109). Catalysed by methylthioribulose-1-phosphate dehydratase: KPN_00634.
8) 2,3-Diketo-5-methylthiopentyl-1-phosphate => 2-Hydroxy-3-keto-5-methylthiopentenyl-1-phosphate. Reaction R07393. No gene is listed for this step.
9) 2-Hydroxy-3-keto-5-methylthiopentenyl-1-phosphate => 1,2-Dihydroxy-5-(methylthio)pent-1-en-3-one. Reaction R07394. No gene is listed for this step.
* Alternative to steps 8-9: 2,3-Diketo-5-methylthiopentyl-1-phosphate => 1,2-Dihydroxy-5-(methylthio)pent-1-en-3-one. 2,3-Diketo-5-methylthiopentyl-1-phosphate + H2O <=> 1,2-Dihydroxy-5-(methylthio)pent-1-en-3-one + Orthophosphate (R07395, EC 3.1.3.77). Catalysed by enolase-phosphatase E1: KPN_00644.
10) 1,2-Dihydroxy-5-(methylthio)pent-1-en-3-one => 4-Methylthio-2-oxobutanoic acid. 1,2-Dihydroxy-5-(methylthio)pent-1-en-3-one + Oxygen <=> 4-Methylthio-2-oxobutanoic acid + Formate (R07364, EC 1.13.11.54). Catalysed by 1,2-dihydroxy-3-keto-5-methylthiopentene dioxygenase: KPN_00643.
11) 4-Methylthio-2-oxobutanoic acid => L-Methionine. 4-Methylthio-2-oxobutanoic acid + L-Glutamate <=> L-Methionine + 2-Oxoglutarate (R07396, EC 2.6.1.57). Catalysed by aromatic-amino-acid transaminase: KPN_01365, tyrB (KPN_04441). Alternatively: L-Glutamine + 4-Methylthio-2-oxobutanoic acid <=> 2-Oxoglutaramate + L-Methionine (R12507, EC 2.6.1.117). Catalysed by L-glutamine---4-(methylsulfanyl)-2-oxobutanoate aminotransferase: KPN_01361.

[Methionine biosynthesis, aspartate => homoserine => methionine (module M00017, complete in this genome)]
1) L-Aspartate => 4-Phospho-L-aspartate. ATP + L-Aspartate <=> ADP + 4-Phospho-L-aspartate (R00480, EC 2.7.2.4). Catalysed by aspartate kinase: lysC (KPN_04412); bifunctional aspartokinase / homoserine dehydrogenase 1: thrA (KPN_00002); bifunctional aspartokinase / homoserine dehydrogenase 2: metL (KPN_04234).
2) 4-Phospho-L-aspartate => L-Aspartate 4-semialdehyde. L-Aspartate 4-semialdehyde + Orthophosphate + NADP+ <=> 4-Phospho-L-aspartate + NADPH + H+ (R02291, EC 1.2.1.11). Catalysed by aspartate-semialdehyde dehydrogenase: KPN_01773, asd (KPN_03799).
3) L-Aspartate 4-semialdehyde <=> L-Homoserine. L-Homoserine + NAD+ <=> L-Aspartate 4-semialdehyde + NADH + H+ (R01773, EC 1.1.1.3). Catalysed by bifunctional aspartokinase / homoserine dehydrogenase 1: thrA; bifunctional aspartokinase / homoserine dehydrogenase 2: metL. Alternatively: L-Homoserine + NADP+ <=> L-Aspartate 4-semialdehyde + NADPH + H+ (R01775, EC 1.1.1.3). Catalysed by bifunctional aspartokinase / homoserine dehydrogenase 1: thrA; bifunctional aspartokinase / homoserine dehydrogenase 2: metL.
4) L-Homoserine <=> O-Succinyl-L-homoserine. Succinyl-CoA + L-Homoserine <=> CoA + O-Succinyl-L-homoserine (R01777, EC 2.3.1.46). Catalysed by homoserine O-succinyltransferase/O-acetyltransferase: metA (KPN_04394).
5) O-Succinyl-L-homoserine => L-Cystathionine. O-Succinyl-L-homoserine + L-Cysteine <=> L-Cystathionine + Succinate (R03260, EC 2.5.1.48). Catalysed by cystathionine gamma-synthase: metB (KPN_04233).
6) From the product of step 3: L-Homoserine => O-Phospho-L-homoserine. ATP + L-Homoserine <=> ADP + O-Phospho-L-homoserine (R01771, EC 2.7.1.39). Catalysed by homoserine kinase: thrB (KPN_00003).
7) O-Phospho-L-homoserine => L-Cystathionine. Reaction R13363. No gene is listed for this step.
8) L-Cystathionine => L-Homocysteine. L-Cystathionine + H2O <=> L-Homocysteine + Ammonia + Pyruvate (R01286, EC 4.4.1.13). Catalysed by cysteine-S-conjugate beta-lyase: metC (KPN_03428); cysteine-S-conjugate beta-lyase: malY (KPN_01511).
9) L-Homocysteine => L-Methionine. 5-Methyltetrahydrofolate + L-Homocysteine <=> Tetrahydrofolate + L-Methionine (R00946, EC 2.1.1.13). Catalysed by 5-methyltetrahydrofolate--homocysteine methyltransferase: metH (KPN_04399). Alternatively: 5-Methyltetrahydropteroyltri-L-glutamate + L-Homocysteine <=> Tetrahydropteroyltri-L-glutamate + L-Methionine (R04405, EC 2.1.1.14). Catalysed by 5-methyltetrahydropteroyltriglutamate--homocysteine methyltransferase: KPN_02152, metE (KPN_04325).

[Methionine degradation (module M00035, complete in this genome)]
1) L-Methionine => S-Adenosyl-L-methionine. Reaction R00177 (metK), as in step 1 of module M00034.
2) S-Adenosyl-L-methionine => S-Adenosyl-L-homocysteine. S-Adenosyl-L-methionine + DNA cytosine <=> S-Adenosyl-L-homocysteine + 5-Methylcytosine in DNA (R04858, EC 2.1.1.37). Catalysed by DNA (cytosine-5)-methyltransferase 1: KPN_01395, dcm (KPN_02428), KPN_04707.
3) S-Adenosyl-L-homocysteine => L-Homocysteine. S-Adenosyl-L-homocysteine + H2O <=> Adenosine + L-Homocysteine (R00192, EC 3.13.2.1). Catalysed by adenosylhomocysteinase: KPN_02462.
4) L-Serine + L-Homocysteine => L-Cystathionine. L-Serine + L-Homocysteine <=> L-Cystathionine + H2O (R01290, EC 4.2.1.22). Catalysed by cystathionine beta-synthase: KPN_03409.

[Cysteine biosynthesis, serine => cysteine (module M00021, complete in this genome)]
1) L-Serine <=> O-Acetyl-L-serine. L-Serine + Acetyl-CoA <=> O-Acetyl-L-serine + CoA (R00586, EC 2.3.1.30). Catalysed by serine O-acetyltransferase: cysE (KPN_03951).
2) O-Acetyl-L-serine + Hydrogen sulfide => L-Cysteine. O-Acetyl-L-serine + Hydrogen sulfide <=> L-Cysteine + Acetate (R00897, EC 2.5.1.47). Catalysed by cysteine synthase: cysK (KPN_02761), KPN_00409.

[Cysteine biosynthesis, methionine => cysteine (module M00609, partly present)]
1) L-Methionine => S-Adenosyl-L-methionine. Reaction R00177 (metK), as in step 1 of module M00034.
2) S-Adenosyl-L-methionine => S-Adenosyl-L-homocysteine. Reaction R10404. No gene is listed for this step.
3) S-Adenosyl-L-homocysteine => S-Ribosyl-L-homocysteine. S-Adenosyl-L-homocysteine + H2O <=> S-Ribosyl-L-homocysteine + Adenine (R00194, EC 3.2.2.9). Catalysed by adenosylhomocysteine nucleosidase: pfs.
4) S-Ribosyl-L-homocysteine => L-Homocysteine. S-Ribosyl-L-homocysteine <=> (S)-4,5-Dihydroxypentane-2,3-dione + L-Homocysteine (R01291, EC 4.4.1.21). Catalysed by S-ribosylhomocysteine lyase: ygaG (KPN_03018).
5) L-Homocysteine => L-Cystathionine. Reaction R10305. No gene is listed for this step.
6) L-Cystathionine <=> L-Cysteine. L-Cystathionine + H2O <=> L-Cysteine + Ammonia + 2-Oxobutanoate (R01001, EC 4.4.1.1). Catalysed by cystathionine gamma-lyase: metB (KPN_03410).

[Further reactions]
* 1,2-Dihydroxy-5-(methylthio)pent-1-en-3-one => 3-(Methylthio)propanoate. 1,2-Dihydroxy-5-(methylthio)pent-1-en-3-one + Oxygen <=> 3-(Methylthio)propanoate + Formate + CO (R07363, EC 1.13.11.53). Catalysed by 1,2-dihydroxy-3-keto-5-methylthiopentene dioxygenase: KPN_00643.
* L-Homocysteine => L-Methionine. S-Methyl-L-methionine + L-Homocysteine <=> 2 L-Methionine (R11063, EC 2.1.1.10). Catalysed by homocysteine S-methyltransferase: mmuM (KPN_00310).
* L-Homoserine => O-Acetyl-L-homoserine. Acetyl-CoA + L-Homoserine <=> CoA + O-Acetyl-L-homoserine (R01776, EC 2.3.1.31). Catalysed by homoserine O-succinyltransferase/O-acetyltransferase: metA.
* O-Acetyl-L-homoserine => L-Homocysteine. O-Acetyl-L-homoserine + Thiosulfate + Thioredoxin + H+ <=> L-Homocysteine + Sulfite + Thioredoxin disulfide + Acetate (R02026). Catalysed by cystathionine gamma-synthase: metB.
* O-Acetyl-L-homoserine => L-Cystathionine. O-Acetyl-L-homoserine + L-Cysteine <=> L-Cystathionine + Acetate (R03217, EC 2.5.1.48). Catalysed by cystathionine gamma-synthase: metB.
* O-Succinyl-L-homoserine => 2-Oxobutanoate. O-Succinyl-L-homoserine + H2O <=> 2-Oxobutanoate + Succinate + Ammonia (R00999, EC 2.5.1.48). Catalysed by cystathionine gamma-synthase: metB.
* 2-Oxobutanoate <=> (S)-2-Aminobutanoate. (S)-2-Aminobutanoate + 2-Oxoglutarate <=> 2-Oxobutanoate + L-Glutamate (R10991, EC 2.6.1.42). Catalysed by branched-chain amino acid aminotransferase: ilvE (KPN_04269).
* (S)-2-Aminobutanoate => gamma-L-Glutamyl-L-2-aminobutyrate. ATP + L-Glutamate + (S)-2-Aminobutanoate <=> ADP + Orthophosphate + gamma-L-Glutamyl-L-2-aminobutyrate (R10993, EC 6.3.2.2). Catalysed by glutamate---cysteine ligase: gshA (KPN_03019).
* O-Succinyl-L-homoserine => L-Homocysteine. O-Succinyl-L-homoserine + Hydrogen sulfide <=> L-Homocysteine + Succinate (R01288, EC 2.5.1.48). Catalysed by cystathionine gamma-synthase: metB.
* L-Cysteine <=> Pyruvate. L-Cysteine + H2O <=> Hydrogen sulfide + Pyruvate + Ammonia (R00782, EC 4.4.1.1, 4.4.1.13, 4.4.1.28). Catalysed by cystathionine gamma-lyase: metB; cysteine-S-conjugate beta-lyase: metC; cysteine-S-conjugate beta-lyase: malY; L-cysteine desulfidase: KPN_00409.
* 3-Sulfino-L-alanine => 3-Sulfinylpyruvate. 3-Sulfino-L-alanine + 2-Oxoglutarate <=> 3-Sulfinylpyruvate + L-Glutamate (R02619, EC 2.6.1.1). Catalysed by aspartate aminotransferase: aspC (KPN_00955).
* Mercaptopyruvate => 3-Mercaptolactate. 3-Mercaptolactate + NAD+ <=> Mercaptopyruvate + NADH + H+ (R03104, EC 1.1.1.27). Catalysed by L-lactate dehydrogenase: KPN_01632.
* Mercaptopyruvate => Pyruvate. Mercaptopyruvate + Thioredoxin <=> Hydrogen sulfide + Pyruvate + Thioredoxin disulfide (R03105, EC 2.8.1.2). Catalysed by thiosulfate/3-mercaptopyruvate sulfurtransferase: sseA (KPN_02851).
* L-Cysteine <=> Mercaptopyruvate. L-Cysteine + 2-Oxoglutarate <=> Mercaptopyruvate + Glutamate (R00896, EC 2.6.1.1). Catalysed by aspartate aminotransferase: aspC.
* L-Cysteate <=> 3-Sulfopyruvate. L-Cysteate + 2-Oxoglutarate <=> 3-Sulfopyruvate + L-Glutamate (R02433, EC 2.6.1.1). Catalysed by aspartate aminotransferase: aspC.
* L-Cysteine <=> D-Cysteine (R00903, EC 5.1.1.10). Catalysed by amino-acid racemase: ygeA (KPN_03254).
* D-Cysteine => Pyruvate. D-Cysteine + H2O <=> Hydrogen sulfide + Ammonia + Pyruvate (R01874, EC 4.4.1.15). Catalysed by D-cysteine desulfhydrase: yedO (KPN_02417).
* L-Cystine => Thiocysteine. L-Cystine + H2O <=> Pyruvate + Ammonia + Thiocysteine (R02408, EC 4.4.1.1, 4.4.1.13). Catalysed by cystathionine gamma-lyase: metB; cysteine-S-conjugate beta-lyase: metC; cysteine-S-conjugate beta-lyase: malY.
* L-Serine => Dehydroalanine. L-Serine <=> Dehydroalanine + H2O (R00590, EC 4.3.1.17). Catalysed by L-serine dehydratase: sdaA (KPN_02330), sdaB (KPN_03140).
* O-Phospho-L-serine <=> 3-Phosphonooxypyruvate. O-Phospho-L-serine + 2-Oxoglutarate <=> 3-Phosphonooxypyruvate + L-Glutamate (R04173, EC 2.6.1.52). Catalysed by phosphoserine aminotransferase: serC (KPN_00935).
* 3-Phosphonooxypyruvate <=> 3-Phospho-D-glycerate. 3-Phospho-D-glycerate + NAD+ <=> 3-Phosphonooxypyruvate + NADH + H+ (R01513, EC 1.1.1.95). Catalysed by D-3-phosphoglycerate dehydrogenase / 2-oxoglutarate reductase: KPN_00636, serA (KPN_03348).
* O-Phospho-L-serine => L-Cysteine. O-Phospho-L-serine + Hydrogen sulfide <=> L-Cysteine + Orthophosphate (R07274, EC 2.5.1.47). Catalysed by cysteine synthase: cysK, KPN_00409.
* O-Acetyl-L-serine => S-Sulfo-L-cysteine. O-Acetyl-L-serine + Thiosulfate <=> S-Sulfo-L-cysteine + Acetate (R03132, EC 2.5.1.144). Catalysed by S-sulfo-L-cysteine synthase (O-acetyl-L-serine-dependent): cysM (KPN_02769).
* L-Methionine S-oxide => L-Methionine. L-Methionine + Thioredoxin disulfide + H2O <=> L-Methionine S-oxide + Thioredoxin (R02025, EC 1.8.4.14). Catalysed by L-methionine (R)-S-oxide reductase: yebR (KPN_02348).
* (2R)-3-Sulfolactate <=> 3-Sulfopyruvate. (2R)-3-Sulfolactate + NAD+ <=> 3-Sulfopyruvate + NADH + H+ (R07136, EC 1.1.1.37). Catalysed by malate dehydrogenase: mdh (KPN_03644).

[Compounds on the reference map, across all species]
S-Adenosyl-L-methionine; S-Adenosyl-L-homocysteine; Pyruvate; L-Alanine; L-Aspartate; Glutathione; Sulfate; L-Serine; L-Methionine; Sulfite; L-Cysteine; 2-Oxobutanoate; L-Homocysteine; 5'-Methylthioadenosine; 3-Phospho-D-glycerate; L-Homoserine; Hydrogen sulfide; Methanethiol; L-Aspartate 4-semialdehyde; L-Cystine; L-Cysteate; 3-Sulfino-L-alanine; D-Cysteine; Mercaptopyruvate; O-Acetyl-L-serine; O-Phospho-L-serine; O-Acetyl-L-homoserine; O-Succinyl-L-homoserine; S-Adenosylmethioninamine; 4-Methylthio-2-oxobutanoic acid; 1-Aminocyclopropane-1-carboxylate; L-Homocystine; Thiocysteine; Dehydroalanine; L-Cystathionine; (S)-2-Aminobutanoate; L-Methionine S-oxide; 4-Phospho-L-aspartate; 5-Methylthio-D-ribose; N-Formylmethionine; 3-Phosphonooxypyruvate; S-Inosyl-L-homocysteine; S-Ribosyl-L-homocysteine; S-Methyl-5-thio-D-ribose 1-phosphate; S-Methyl-5-thio-D-ribulose 1-phosphate; Nicotianamine; Aminoacyl-L-methionine; S-Glutathionyl-L-cysteine; 3-Sulfinylpyruvate; 3-Sulfopyruvate; 3-Mercaptolactate; S-Sulfo-L-cysteine; Ethylene; 3-(Methylthio)propanoate; Sulfur dioxide; 1-Deoxy-D-xylulose 5-phosphate; HSO3-; (S)-3-Sulfolactate; (2R)-3-Sulfolactate; 1,2-Dihydroxy-5-(methylthio)pent-1-en-3-one; 2,3-Diketo-5-methylthiopentyl-1-phosphate; 2-Hydroxy-3-keto-5-methylthiopentenyl-1-phosphate; N-Acyl-L-homoserine lactone; 5'-S-Methyl-5'-thioinosine; gamma-L-Glutamyl-L-2-aminobutyrate; Ophthalmate; S-Methyl-1-thio-D-xylulose 5-phosphate

[Modules complete in this genome]
* Cysteine biosynthesis, serine => cysteine (M00021)
* Methionine degradation (M00035)
* Methionine salvage pathway (M00034)
* Cysteine biosynthesis, homocysteine + serine => cysteine (M00338)
* Methionine biosynthesis, aspartate => homoserine => methionine (M00017)

[Related pathways]
* Glycolysis / Gluconeogenesis; Alanine, aspartate and glutamate metabolism; Glycine, serine and threonine metabolism; Valine, leucine and isoleucine biosynthesis; Taurine and hypotaurine metabolism; Glutathione metabolism; Pyruvate metabolism; Propanoate metabolism; Pantothenate and CoA biosynthesis; Terpenoid backbone biosynthesis; Sulfur metabolism
